Eggerthella_lenta_ATCC_25559 (turnbaughlab/2022_Elenta_metabolicReconstructions): Vitamin A metabolism
Organism: Eggerthella lenta
3 reactions and 4 genes.

reaction | equation | compartment | EC | gene rule | PMID
HMR_6671: Long-Chain-Alcohol O-Fatty-Acyltransferase | Palmitoyl-CoA (n-C16:0CoA) + 11-cis-retinol <=> 11-Cis-Retinyl-Palmitate + CoA | cytosol | - | Eggerthella_lenta_ATCC25559.CDS.75_CDS or Eggerthella_lenta_ATCC25559.CDS.75 | -
RDH1: Retinol Dehydrogenase (All-Trans) | NAD+ + All-trans-Retinol <=> H+ + NADH + All-trans-Retinal | cytosol | 1.1.1.1, 1.1.1.105 | Eggerthella_lenta_ATCC25559.CDS.1934 or Eggerthella_lenta_ATCC25559.CDS.1934_CDS | -
RTNLAT: Acyl-CoA:retinol O-acyltransferase | Acyl coenzyme A + All-trans-Retinol <=> Retinyl Ester + CoA + H+ | cytosol | - | Eggerthella_lenta_ATCC25559.CDS.75_CDS or Eggerthella_lenta_ATCC25559.CDS.75 | -

Genes: Eggerthella_lenta_ATCC25559.CDS.75_CDS, Eggerthella_lenta_ATCC25559.CDS.75, Eggerthella_lenta_ATCC25559.CDS.1934, Eggerthella_lenta_ATCC25559.CDS.1934_CDS